Pathway: Carbapenem biosynthesis - Pseudoalteromonas sp. A25
KEGG pathway psaz00332
Organism: Pseudoalteromonas sp. A25 (Prokaryotes > Bacteria > other Gammaproteobacteria > Pseudoalteromonas)
Projected from a reference pathway through KEGG orthologs, so not all of it need apply to this organism.
Class: Metabolism > Biosynthesis of other secondary metabolites

Reactions:
  L-Glutamate => L-Glutamyl 5-phosphate. ATP + L-Glutamate <=> ADP + L-Glutamyl 5-phosphate (R00239, EC 2.7.2.11). Catalysed by glutamate 5-kinase: proB_1 (PA25_06120), proB_2 (PA25_26500).
  L-Glutamyl 5-phosphate => L-Glutamate 5-semialdehyde. L-Glutamate 5-semialdehyde + Orthophosphate + NADP+ <=> L-Glutamyl 5-phosphate + NADPH + H+ (R03313, EC 1.2.1.41). Catalysed by glutamate-5-semialdehyde dehydrogenase: proA (PA25_06130).
